L-aspartate biosynthesis in Serinicoccus marinus
Subsystem of Serinicoccus-marinus (paromita98/RECONSTRUCTION-OF-GENOME-SCALE-METABOLIC-MODEL), a genome-scale metabolic model of Serinicoccus marinus. It holds 7 reactions and 2 genes.

reaction | equation | compartment | EC | gene rule | PMID
L-Aspartate:2-oxoglutarate aminotransferase | 2-Oxoglutarate + L-Aspartate <-> L-Glutamate + Oxaloacetate | cytosol | 2.6.1.1 | NZ_CP043808_1_2527599_2528771 | -
L-Phenylalanine:2-oxoglutarate aminotransferase | 2-Oxoglutarate + L-Phenylalanine <-> L-Glutamate + Phenylpyruvate | cytosol | 2.6.1.1, 2.6.1.57, 2.6.1.27 | NZ_CP043808_1_2527599_2528771 | -
L-Tyrosine:2-oxoglutarate aminotransferase | 2-Oxoglutarate + L-Tyrosine <-> L-Glutamate + p-hydroxyphenylpyruvate | cytosol | 2.6.1.1 | NZ_CP043808_1_2527599_2528771 | -
L-Cysteine:2-oxoglutarate aminotransferase | 2-Oxoglutarate + L-Cysteine <-> L-Glutamate + Mercaptopyruvate | cytosol | 2.6.1.1 | NZ_CP043808_1_2527599_2528771 | -
L-Cysteate:2-oxoglutarate aminotransferase | 2-Oxoglutarate + L-Cysteate <-> L-Glutamate + 3-Sulfopyruvate | cytosol | 2.6.1.1 | NZ_CP043808_1_2527599_2528771 | -
3-Sulfino-L-alanine:2-oxoglutarate aminotransferase | 2-Oxoglutarate + 3-Sulfinoalanine <-> L-Glutamate + 3-Sulfinopyruvate | cytosol | 2.6.1.1 | NZ_CP043808_1_2527599_2528771 | -
L-erythro-4-Hydroxyglutamate:2-oxoglutarate aminotransferase | 2-Oxoglutarate + (2S,4R)-2-amino-4-hydroxypentanedioate <-> L-Glutamate + (2R)-2-hydroxy-4-oxopentanedioate | cytosol | 2.6.1.1 | NZ_CP043808_1_1246767_1247471 or NZ_CP043808_1_2527599_2528771 | -